One subsystem of SRR9222117.asm1 (Gibbons-Lab/2021_microbiome_course_data), a genome-scale metabolic model of an organism or community that the file does not name: 179 reactions and 160 genes (part 1 of 2).
The model file names no subsystems; reactions are grouped by the subsystem or pathway that their identifiers have in BiGG, VMH, KEGG or MetaCyc, so a group may be only a fragment of its pathway.

1. 2  hydroxymethyl phenol transport inout via proton symport
   2 Hydroxymethyl phenol [extracellular space] + H+ [extracellular space] ⇌ 2 Hydroxymethyl phenol [cytosol] + H+ [cytosol]
   MetaNetX MNXR94804

2. 2-Oxobutanoate transport (transport mechanism unknown - evidence from biolog data)
   2-Oxobutanoate [extracellular space] ⇌ 2-Oxobutanoate [cytosol]

3. 2 Phosphoglycolate transport inout via proton symport
   2-Phosphoglycolate [extracellular space] + H+ [extracellular space] ⇌ 2-Phosphoglycolate [cytosol] + H+ [cytosol]
   MetaNetX MNXR94822

4. 3  CMP transport in via proton symport
   3 CMP [extracellular space] + H+ [extracellular space] → 3 CMP [cytosol] + H+ [cytosol]
   MetaNetX MNXR94860

5. 3 methylbutanoic acid transport H symport
   3 methylbutanoic acid [cytosol] + H+ [cytosol] ⇌ 3 methylbutanoic acid [extracellular space] + H+ [extracellular space]

6. 3  UMP transport in via proton symport
   3 UMP [extracellular space] + H+ [extracellular space] → 3 UMP [cytosol] + H+ [cytosol]
   MetaNetX MNXR94982

7. Trans-4-Hydroxy-L-proline transport (transport mechanism unknown - evidence from biolog data)
   Trans 4 Hydroxy L proline [extracellular space] ⇌ Trans 4 Hydroxy L proline [cytosol]

8. N-Acetyl-D-glucosamine transport via PEP:Pyr PTS
   N-Acetyl-D-glucosamine [extracellular space] + Phosphoenolpyruvate [cytosol] → N-Acetyl-D-glucosamine 6-phosphate [cytosol] + Pyruvate [cytosol]
   Genes: k141_7_95 or (k141_116_38 and k141_116_39) or (k141_116_38 and k141_116_39 and k141_158_33) or (k141_116_38 and k141_116_39 and k141_116_41 and k141_158_33)
   MetaNetX MNXR95253

9. Galactose transport via PTS
   D-Galactose [extracellular space] + Phosphoenolpyruvate [cytosol] ⇌ D-Galactose 6-phosphate [cytosol] + Pyruvate [cytosol]
   Genes: k141_116_38 and k141_116_39 and k141_25_2 and k141_25_5

10. Lactose transport via PEP:Pyr PTS
   Lactose [extracellular space] + Phosphoenolpyruvate [cytosol] ⇌ Lactose-6-phosphate [cytosol] + Pyruvate [cytosol]
   Genes: k141_25_2 and k141_25_5
   MetaNetX MNXR101001

11. Adenosine transport in via proton symport
   Adenosine [extracellular space] + H+ [extracellular space] → Adenosine [cytosol] + H+ [cytosol]
   Genes: k141_158_69
   Rhea 29987, 29988; MetaNetX MNXR95461

12. L-alanine transport via ABC system
   L-Alanine [extracellular space] + ATP [cytosol] + H2O [cytosol] → ADP [cytosol] + L-Alanine [cytosol] + H+ [cytosol] + Phosphate [cytosol]
   Genes: k141_117_9 or k141_150_7 or k141_158_95 or k141_52_10 or (k141_115_158 and k141_85_30)
   MetaNetX MNXR95703

13. Arbutin transport via PEPPyr PTS
   Arbutin [extracellular space] + Phosphoenolpyruvate [cytosol] → Arbutin 6-phosphate [cytosol] + Pyruvate [cytosol]
   Genes: (k141_116_38 and k141_116_39) or (k141_116_38 and k141_116_40) or (k141_116_38 and k141_116_39 and k141_7_95)
   Rhea 34943, 34944; MetaNetX MNXR95932

14. L-arabinose transport via ABC system, EC 3.6.3.17
   L-Arabinose [extracellular space] + ATP [cytosol] + H2O [cytosol] → ADP [cytosol] + L-Arabinose [cytosol] + H+ [cytosol] + Phosphate [cytosol]
   Genes: k141_149_117 and k141_69_66
   MetaNetX MNXR95935

15. L-arabinose transport via proton symport
   L-Arabinose [extracellular space] + H+ [extracellular space] → L-Arabinose [cytosol] + H+ [cytosol]
   Genes: k141_69_61 or k141_7_41
   MetaNetX MNXR95936

16. L-ascorbate transport via PEP:Pyr PTS
   L-Ascorbate [extracellular space] + Phosphoenolpyruvate [cytosol] → L-ascorbate-6-phosphate [cytosol] + Pyruvate [cytosol]
   Genes: k141_116_38 and k141_116_39

17. L-aspartate transport via ABC system, EC 3.6.3.21
   L-Aspartate [extracellular space] + ATP [cytosol] + H2O [cytosol] → ADP [cytosol] + L-Aspartate [cytosol] + H+ [cytosol] + Phosphate [cytosol]
   Genes: k141_117_9 or k141_150_7 or k141_158_95 or k141_52_10 or (k141_150_6 and k141_150_7) or (k141_115_32 and k141_154_23 and k141_52_11)
   Rhea 29039, 29040; MetaNetX MNXR96103

18. L aspartate reversible transport via proton symport
   L-Aspartate [extracellular space] + H+ [extracellular space] → L-Aspartate [cytosol] + H+ [cytosol]
   Genes: k141_25_64 or k141_79_51
   MetaNetX MNXR96106

19. Biotin ABC transporter
   ATP [cytosol] + Biotin [extracellular space] + H2O [cytosol] → ADP [cytosol] + Biotin [cytosol] + H+ [cytosol] + Phosphate [cytosol]
   Genes: k141_144_4 and k141_144_5 and k141_144_6 and k141_157_55

20. Calcium efflux  via ABC system, EC 3.6.3.8
   ATP [cytosol] + Calcium [cytosol] + H2O [cytosol] → ADP [cytosol] + Calcium [extracellular space] + H+ [cytosol] + Phosphate [cytosol]
   Genes: k141_149_120 or k141_6_6
   Rhea 18105, 18106; MetaNetX MNXR96435

21. Calcium transport inout via proton antiporter
   Calcium [cytosol] + H+ [extracellular space] → Calcium [extracellular space] + H+ [cytosol]
   Genes: k141_25_50
   MetaNetX MNXR96437

22. Cadmium transport out via ABC system, EC 3.6.3.3, 3.6.3.46
   ATP [cytosol] + Cadmium [cytosol] + H2O [cytosol] → ADP [cytosol] + Cadmium [extracellular space] + H+ [cytosol] + Phosphate [cytosol]
   Genes: k141_7_65 or k141_7_82
   Rhea 12132, 12133; MetaNetX MNXR96495

23. Cellobiose transport via ATP transporter
   ATP [cytosol] + Cellobiose [extracellular space] + H2O [cytosol] → ADP [cytosol] + Cellobiose [cytosol] + H+ [cytosol] + Phosphate [cytosol]
   Genes: k141_90_20
   MetaNetX MNXR96587

24. Choline sulfate transport in via ABC system
   ATP [cytosol] + Choline sulfate [extracellular space] + H2O [cytosol] → ADP [cytosol] + Choline sulfate [cytosol] + H+ [cytosol] + Phosphate [cytosol]
   Genes: k141_69_24 or k141_7_38
   MetaNetX MNXR96706

25. COAt
   CoA [extracellular space] ⇌ CoA [cytosol]
   MetaNetX MNXR96815

26. L-carnitine transport via ABC system
   ATP [cytosol] + L-Carnitine [extracellular space] + H2O [cytosol] → ADP [cytosol] + L-Carnitine [cytosol] + H+ [cytosol] + Phosphate [cytosol]
   Genes: k141_69_24 or k141_7_38
   Rhea 38719, 38720; MetaNetX MNXR96905

27. L-cysteine transport via ABC system, EC 3.6.3.21
   ATP [cytosol] + L-Cysteine [extracellular space] + H2O [cytosol] → ADP [cytosol] + L-Cysteine [cytosol] + H+ [cytosol] + Phosphate [cytosol]
   Genes: k141_117_9 or k141_150_7 or k141_158_95 or k141_52_10 or (k141_117_9 and k141_52_10)
   Rhea 29783, 29784; MetaNetX MNXR97025

28. Cytidine transport in via proton symport
   Cytidine [extracellular space] + H+ [extracellular space] → Cytidine [cytosol] + H+ [cytosol]
   Genes: k141_158_69
   Rhea 29983, 29984; MetaNetX MNXR97044

29. Major Facilitator(MFS) TCDB:2.A.1.14.6
   Chloride [extracellular space] ⇌ Chloride [cytosol]
   Genes: k141_67_58
   Rhea 29823, 29824; MetaNetX MNXR96797

30. D-alanine transport via proton symport
   D-Alanine [extracellular space] + H+ [extracellular space] → D-Alanine [cytosol] + H+ [cytosol]
   Genes: k141_149_138 or k141_79_56
   Rhea 28903, 28904; MetaNetX MNXR97135

31. Dodecanoate transport via proton symport
   Dodecanoate (n-C12:0) [periplasm] + H+ [periplasm] → Dodecanoate (n-C12:0) [cytosol] + H+ [cytosol]
   MetaNetX MNXR97210

32. Dextrin transport in via proton symport
   Dextrin [extracellular space] + H+ [extracellular space] → Dextrin [cytosol] + H+ [cytosol]
   MetaNetX MNXR97260

33. Dipeptide transport via ABC system  ala asp
   Ala L asp L [extracellular space] + ATP [cytosol] + H2O [cytosol] → ADP [cytosol] + Ala L asp L [cytosol] + H+ [cytosol] + Phosphate [cytosol]
   Genes: k141_144_26 and k141_144_27 and k141_144_28 and k141_67_9
   Rhea 37263, 37264; MetaNetX MNXR97467

34. Dipeptide transport via ABC system  gly glu
   ATP [cytosol] + Gly glu L [extracellular space] + H2O [cytosol] → ADP [cytosol] + Gly glu L [cytosol] + H+ [cytosol] + Phosphate [cytosol]
   Genes: k141_144_26 and k141_144_27 and k141_144_28 and k141_67_9
   MetaNetX MNXR97468

35. Dipeptide transport via ABC system  met ala
   ATP [cytosol] + H2O [cytosol] + Met L ala L C8H16N2O3S [extracellular space] → ADP [cytosol] + H+ [cytosol] + Met L ala L C8H16N2O3S [cytosol] + Phosphate [cytosol]
   Genes: k141_144_26 and k141_144_27 and k141_144_28 and k141_67_9
   MetaNetX MNXR97470

36. Dipeptide transport via ABC system  gly asp
   ATP [cytosol] + Gly asp L [extracellular space] + H2O [cytosol] → ADP [cytosol] + Gly asp L [cytosol] + H+ [cytosol] + Phosphate [cytosol]
   Genes: k141_144_26 and k141_144_27 and k141_144_28 and k141_67_9
   MetaNetX MNXR142734

37. Dipeptide transport via ABC system  gly pro L
   ATP [cytosol] + Gly pro L C7H12N2O3 [extracellular space] + H2O [cytosol] → ADP [cytosol] + Gly pro L C7H12N2O3 [cytosol] + H+ [cytosol] + Phosphate [cytosol]
   Genes: k141_144_26 and k141_144_27 and k141_144_28 and k141_67_9
   MetaNetX MNXR97472

38. Dipeptide transport via ABC system  cgly
   ATP [cytosol] + Cys Gly [extracellular space] + H2O [cytosol] → ADP [cytosol] + Cys Gly [cytosol] + H+ [cytosol] + Phosphate [cytosol]
   Genes: k141_144_26 and k141_144_27 and k141_144_28 and k141_67_9
   MetaNetX MNXR96656

39. Dipeptide transport via ABC system  ala glu
   Ala L glu L [extracellular space] + ATP [cytosol] + H2O [cytosol] → ADP [cytosol] + Ala L glu L [cytosol] + H+ [cytosol] + Phosphate [cytosol]
   Genes: k141_144_26 and k141_144_27 and k141_144_28 and k141_67_9
   MetaNetX MNXR97474

40. Dipeptide transport via ABC system  gly asn
   ATP [cytosol] + Gly asn L [extracellular space] + H2O [cytosol] → ADP [cytosol] + Gly asn L [cytosol] + H+ [cytosol] + Phosphate [cytosol]
   Genes: k141_144_26 and k141_144_27 and k141_144_28 and k141_67_9
   MetaNetX MNXR97479

41. 5-Deoxy-D-ribose transport by diffusion
   5'-deoxyribose [cytosol] → 5'-deoxyribose [extracellular space]

42. D-serine transport via proton symport
   H+ [extracellular space] + D-Serine [extracellular space] → H+ [cytosol] + D-Serine [cytosol]
   Genes: k141_79_56
   MetaNetX MNXR97798

43. 1-deoxy-d-xyluose transport
   1-deoxy-D-xylulose [extracellular space] ⇌ 1-deoxy-D-xylulose [periplasm]
   Rhea 28446, 28447; MetaNetX MNXR97833

44. Iron (II) transport via ABC system
   ATP [cytosol] + Fe2+ [extracellular space] + H2O [cytosol] → ADP [cytosol] + Fe2+ [cytosol] + H+ [cytosol] + Phosphate [cytosol]
   Genes: k141_178_76 or k141_79_27 or k141_85_42 or k141_85_43 or k141_85_44 or k141_85_45 or (k141_178_76 and k141_178_77) or (k141_188_32 and k141_188_33) or (k141_188_31 and k141_188_32 and k141_188_33) or (k141_188_31 and k141_188_32 and k141_188_34)
   MetaNetX MNXR99504

45. Iron transport from ferric-dicitrate via ABC system
   ATP [cytosol] + Fe(III)dicitrate [extracellular space] + H2O [cytosol] → ADP [cytosol] + 2 Citrate [cytosol] + Iron (Fe3+) [cytosol] + H+ [cytosol] + Phosphate [cytosol]
   Genes: k141_188_32 and k141_188_34

46. Iron (III) transport via ABC system, EC 3.6.3.30
   ATP [cytosol] + Iron (Fe3+) [extracellular space] + H2O [cytosol] → ADP [cytosol] + Iron (Fe3+) [cytosol] + H+ [cytosol] + Phosphate [cytosol]
   Genes: k141_156_30 or k141_57_24 or k141_7_122 or k141_7_160 or k141_7_161 or (k141_156_30 and k141_7_122) or (k141_156_30 and k141_7_160) or (k141_188_31 and k141_188_32) or (k141_7_122 and k141_7_161) or (k141_7_160 and k141_7_161)
   Rhea 12332, 12333; MetaNetX MNXR99525

47. Iron  III  dicitrate transport via ABC system
   ATP [cytosol] + 2 Citrate [extracellular space] + Iron (Fe3+) [extracellular space] + H2O [cytosol] → ADP [cytosol] + 2 Citrate [cytosol] + Iron (Fe3+) [cytosol] + H+ [cytosol] + Phosphate [cytosol]
   Genes: k141_188_33 or (k141_188_32 and k141_188_33) or (k141_7_160 and k141_7_161)
   MetaNetX MNXR99538

48. Formate transport in via proton symport
   Formate [extracellular space] + H+ [extracellular space] → Formate [cytosol] + H+ [cytosol]
   Genes: k141_79_214
   MetaNetX MNXR99621

49. D-fructose transport via PEP:Pyr PTS
   D-Fructose [extracellular space] + Phosphoenolpyruvate [cytosol] → D-Fructose 1-phosphate [cytosol] + Pyruvate [cytosol]
   Genes: k141_149_16 or k141_149_181 or k141_156_16 or (k141_116_38 and k141_116_39) or (k141_149_180 and k141_149_182) or (k141_149_181 and k141_149_182) or (k141_116_38 and k141_116_39 and k141_149_16) or (k141_116_38 and k141_116_39 and k141_149_181) or (k141_116_38 and k141_116_39 and k141_149_182) or (k141_149_180 and k141_149_181 and k141_149_182) or (k141_116_38 and k141_116_39 and k141_149_180 and k141_149_181 and k141_149_182)
   MetaNetX MNXR99661

50. Fumarate reversible transport via symport
   Fumarate [extracellular space] + H+ [extracellular space] → Fumarate [cytosol] + H+ [cytosol]
   Genes: k141_79_51
   MetaNetX MNXR99713

51. Galactarate transport in via proton symport
   D Galactarate [extracellular space] + H+ [extracellular space] → D Galactarate [cytosol] + H+ [cytosol]
   MetaNetX MNXR99962

52. D-Galactarate transport (transport mechanism unknown - evidence from biolog data)
   D-Galactarate [extracellular space] ⇌ D-Galactarate [cytosol]

53. Galactomannan transport via ABC system
   ATP [cytosol] + Galactomannan(n=4 repeat units mannose, alpha-1,4 man) [extracellular space] + H2O [cytosol] → ADP [cytosol] + Galactomannan(n=4 repeat units mannose, alpha-1,4 man) [cytosol] + H+ [cytosol] + Phosphate [cytosol]
   Genes: k141_144_26 and k141_144_28 and k141_149_67 and k141_67_11 and k141_90_18
   MetaNetX MNXR99989

54. Galactomannan transport via ABC system
   ATP [cytosol] + Galactomannan(n=6 repeat units mannose, alpha-1,4 man) [extracellular space] + H2O [cytosol] → ADP [cytosol] + Galactomannan(n=6 repeat units mannose, alpha-1,4 man) [cytosol] + H+ [cytosol] + Phosphate [cytosol]
   Genes: k141_144_26 and k141_144_28 and k141_149_67 and k141_67_11 and k141_90_18
   MetaNetX MNXR99994

55. Galactitol transport via PEP:Pyr PTS
   Galactitol [extracellular space] + Phosphoenolpyruvate [cytosol] → Galactitol 1-phosphate [cytosol] + Pyruvate [cytosol]
   Genes: k141_116_38 and k141_116_39
   MetaNetX MNXR100018

56. D-galacturonate transport via proton symport, reversible
   D-Galacturonate [extracellular space] + H+ [extracellular space] → D-Galacturonate [cytosol] + H+ [cytosol]
   Genes: k141_19_43
   MetaNetX MNXR100020

57. D-galactose transport via ABC system, EC 3.6.3.17
   ATP [cytosol] + D-Galactose [extracellular space] + H2O [cytosol] → ADP [cytosol] + D-Galactose [cytosol] + H+ [cytosol] + Phosphate [cytosol]
   Genes: k141_102_1 and k141_102_2
   MetaNetX MNXR100023

58. D galactose transport in via proton symport
   D-Galactose [extracellular space] + H+ [extracellular space] → D-Galactose [cytosol] + H+ [cytosol]
   Genes: k141_69_61
   Rhea 29019, 29020; MetaNetX MNXR100026

59. D-glucosamine transport via PEP:Pyr PTS
   D-Glucosamine [extracellular space] + Phosphoenolpyruvate [cytosol] → D-Glucosamine 6-phosphate [cytosol] + Pyruvate [cytosol]
   Genes: k141_69_81 or k141_7_95 or (k141_116_38 and k141_116_39) or (k141_116_38 and k141_116_39 and k141_116_41)
   MetaNetX MNXR100034

60. Glucomannan transport via ABC system
   ATP [cytosol] + Glucomannan (n=4 repeat units, glc beta-1,4 man) [extracellular space] + H2O [cytosol] → ADP [cytosol] + Glucomannan (n=4 repeat units, glc beta-1,4 man) [cytosol] + H+ [cytosol] + Phosphate [cytosol]
   Genes: k141_144_26 and k141_144_28 and k141_149_67 and k141_67_11 and k141_90_18
   MetaNetX MNXR100182

61. Glucomannan transport via ABC system
   ATP [cytosol] + Glucomannan (n=6 repeat units, glc beta-1,4 man) [extracellular space] + H2O [cytosol] → ADP [cytosol] + Glucomannan (n=6 repeat units, glc beta-1,4 man) [cytosol] + H+ [cytosol] + Phosphate [cytosol]
   Genes: k141_144_26 and k141_144_28 and k141_149_67 and k141_67_11 and k141_90_18
   MetaNetX MNXR100187

62. D-gluconate transport via proton symport, reversible
   D-Gluconate [extracellular space] + H+ [extracellular space] → D-Gluconate [cytosol] + H+ [cytosol]
   Genes: k141_161_10
   Rhea 28831, 28832; MetaNetX MNXR100209

63. D-glucuronate transport via proton symport, reversible
   D-Glucuronate [extracellular space] + H+ [extracellular space] → D-Glucuronate [cytosol] + H+ [cytosol]
   Genes: k141_19_43
   Rhea 28955, 28956; MetaNetX MNXR100234

64. D-glucose transport via ABC system, EC 3.6.3.17
   ATP [cytosol] + D-Glucose [extracellular space] + H2O [cytosol] → ADP [cytosol] + D-Glucose [cytosol] + H+ [cytosol] + Phosphate [cytosol]
   Genes: (k141_102_1 and k141_102_2) or (k141_150_4 and k141_69_65) or (k141_69_66 and k141_7_42) or (k141_150_4 and k141_69_65 and k141_69_66 and k141_69_67)
   MetaNetX MNXR100236

65. D-glucose transport via PEP:Pyr PTS
   D-Glucose [extracellular space] + Phosphoenolpyruvate [cytosol] → D-Glucose 6-phosphate [cytosol] + Pyruvate [cytosol]
   Genes: k141_7_95 or (k141_116_38 and k141_116_39) or (k141_116_40 and k141_116_41) or (k141_116_38 and k141_116_39 and k141_116_41) or (k141_116_38 and k141_116_39 and k141_149_181) or (k141_116_38 and k141_116_39 and k141_149_182) or (k141_116_38 and k141_116_39 and k141_116_41 and k141_157_72)
   MetaNetX MNXR100237

66. L-glutamine transport via ABC system, EC 3.6.3.21
   ATP [cytosol] + L-Glutamine [extracellular space] + H2O [cytosol] → ADP [cytosol] + L-Glutamine [cytosol] + H+ [cytosol] + Phosphate [cytosol]
   Genes: k141_117_9 or k141_150_7 or k141_158_95 or k141_24_8 or k141_52_10 or k141_69_21 or (k141_117_9 and k141_150_7) or (k141_117_9 and k141_52_10) or (k141_117_10 and k141_117_9 and k141_150_6) or (k141_154_20 and k141_154_21 and k141_154_22 and k141_154_23)
   Rhea 29895, 29896; MetaNetX MNXR100258

67. Glucan transport via ATP transporter
   ATP [cytosol] + Beta-1,3/1,4-glucan (Barley, n=6, Glc beta1->3,4 Glc) [extracellular space] + H2O [cytosol] → ADP [cytosol] + Beta-1,3/1,4-glucan (Barley, n=6, Glc beta1->3,4 Glc) [cytosol] + H+ [cytosol] + Phosphate [cytosol]
   MetaNetX MNXR100279

68. Glucan transport via ATP transporter
   ATP [cytosol] + Beta-1,3/1,4-glucan (Barley, n=4, Glc beta1->3,4 Glc) [extracellular space] + H2O [cytosol] → ADP [cytosol] + Beta-1,3/1,4-glucan (Barley, n=4, Glc beta1->3,4 Glc) [cytosol] + H+ [cytosol] + Phosphate [cytosol]
   MetaNetX MNXR100280

69. L-glutamate transport via ABC system, EC 3.6.3.21
   ATP [cytosol] + L-Glutamate [extracellular space] + H2O [cytosol] → ADP [cytosol] + L-Glutamate [cytosol] + H+ [cytosol] + Phosphate [cytosol]
   Genes: k141_117_9 or k141_150_7 or k141_158_95 or k141_52_10 or (k141_117_9 and k141_150_7) or (k141_150_6 and k141_150_7) or (k141_115_32 and k141_154_23 and k141_52_11)
   Rhea 29035, 29036; MetaNetX MNXR100299

70. L glutamate transport via proton symport  reversible
   L-Glutamate [extracellular space] + H+ [extracellular space] → L-Glutamate [cytosol] + H+ [cytosol]
   Genes: k141_25_64 or k141_79_51
   MetaNetX MNXR100300

71. Na+/glutamate symport
   L-Glutamate [extracellular space] + Sodium [extracellular space] → L-Glutamate [cytosol] + Sodium [cytosol]
   Genes: k141_25_64 or k141_79_51
   Rhea 29031, 29032; MetaNetX MNXR100285

72. Glycine betaine transport via ABC system
   ATP [cytosol] + Glycine betaine [extracellular space] + H2O [cytosol] → ADP [cytosol] + Glycine betaine [cytosol] + H+ [cytosol] + Phosphate [cytosol]
   Genes: k141_155_43 or k141_178_69 or k141_25_91 or k141_7_38 or (k141_156_32 and k141_7_38)
   Rhea 32783, 32784; MetaNetX MNXR100314

73. Sn-Glycerol 3-phosphate transport via ABC system, EC 3.6.3.20
   ATP [cytosol] + Glycerol 3-phosphate [extracellular space] + H2O [cytosol] → ADP [cytosol] + Glycerol 3-phosphate [cytosol] + H+ [cytosol] + Phosphate [cytosol]
   Genes: (k141_149_116 and k141_25_25 and k141_25_26) or (k141_150_4 and k141_25_26 and k141_7_41)
   Rhea 21668, 21669; MetaNetX MNXR100320

74. Glycine transport via ABC system
   ATP [cytosol] + Glycine [periplasm] + H2O [cytosol] → ADP [cytosol] + Glycine [cytosol] + H+ [cytosol] + Phosphate [cytosol]
   Genes: k141_155_56 or (k141_150_7 and k141_52_11)
   MetaNetX MNXR100367

75. Glutathione transport
   ATP [cytosol] + Reduced glutathione [extracellular space] + H2O [cytosol] → ADP [cytosol] + Reduced glutathione [cytosol] + H+ [cytosol] + Phosphate [cytosol]
   Genes: (k141_117_9 and k141_150_7) or (k141_117_9 and k141_52_10) or (k141_144_27 and k141_90_22) or (k141_144_29 and k141_90_21) or (k141_90_21 and k141_90_22) or (k141_144_27 and k141_144_28 and k141_90_22) or (k141_144_27 and k141_90_20 and k141_90_22) or (k141_144_28 and k141_90_21 and k141_90_22) or (k141_90_20 and k141_90_21 and k141_90_22)

76. H2s transport (diffusion)
   Hydrogen sulfide [cytosol] ⇌ Hydrogen sulfide [extracellular space]
   Genes: none (spontaneous)
   MetaNetX MNXR100494

77. Bicarbonate transport via ABC
   ATP [cytosol] + H2O [cytosol] + Bicarbonate [extracellular space] → ADP [cytosol] + H+ [cytosol] + Bicarbonate [cytosol] + Phosphate [cytosol]
   Genes: k141_7_38
   MetaNetX MNXR96227

78. Heme transport via ABC system, EC 3.6.3.41
   ATP [cytosol] + H2O [cytosol] + Protoheme [extracellular space] → ADP [cytosol] + H+ [cytosol] + Protoheme [cytosol] + Phosphate [cytosol]
   Genes: k141_7_122 or (k141_188_32 and k141_188_33)
   Rhea 19261, 19262; MetaNetX MNXR100597

79. Hexanesulfonate transport via ABC system
   ATP [cytosol] + H2O [cytosol] + Hexanesulfonate [extracellular space] → ADP [cytosol] + H+ [cytosol] + Hexanesulfonate [cytosol] + Phosphate [cytosol]
   Genes: k141_178_69
   MetaNetX MNXR100620

80. Mercury transport
   Mercury charged 2 [extracellular space] ⇌ Mercury charged 2 [cytosol]
   Genes: k141_7_83
   Rhea 32815, 32816; MetaNetX MNXR100625

81. L-histidine transport via ABC system, EC 3.6.3.21
   ATP [cytosol] + H2O [cytosol] + L-Histidine [extracellular space] → ADP [cytosol] + H+ [cytosol] + L-Histidine [cytosol] + Phosphate [cytosol]
   Genes: k141_117_9 or k141_150_7 or k141_158_95 or k141_52_10
   Rhea 29891, 29892; MetaNetX MNXR100644

82. Hydroxymethl pyrimidine phosphate ABC transport
   4-Amino-5-hydroxymethyl-2-methylpyrimidine [extracellular space] + ATP [cytosol] + H2O [cytosol] → 4-Amino-5-hydroxymethyl-2-methylpyrimidine [cytosol] + ADP [cytosol] + H+ [cytosol] + Phosphate [cytosol]
   Genes: k141_169_2 or (k141_169_1 and k141_169_2)

83. Hydroquinone transport inout via proton symport
   H+ [extracellular space] + Hydroquinone [extracellular space] ⇌ H+ [cytosol] + Hydroquinone [cytosol]
   MetaNetX MNXR100703

84. L-isoleucine transport via ABC system
   ATP [cytosol] + H2O [cytosol] + L-Isoleucine [extracellular space] → ADP [cytosol] + H+ [cytosol] + L-Isoleucine [cytosol] + Phosphate [cytosol]
   Genes: k141_117_9 or k141_150_7 or k141_158_95 or k141_52_10 or (k141_115_158 and k141_85_30)
   Rhea 29819, 29820; MetaNetX MNXR100821

85. L isoleucine reversible transport via proton symport
   H+ [extracellular space] + L-Isoleucine [extracellular space] → H+ [cytosol] + L-Isoleucine [cytosol]
   Genes: k141_158_41
   MetaNetX MNXR100822

86. Myo-Inositol transport (transport mechanism unknown - evidence from biolog data)
   Myo-Inositol [extracellular space] ⇌ Myo-Inositol [cytosol]

87. Inositol transport in via ABC transport
   ATP [cytosol] + H2O [cytosol] + Myo-Inositol [extracellular space] → ADP [cytosol] + H+ [cytosol] + Myo-Inositol [cytosol] + Phosphate [cytosol]
   Genes: k141_149_117 and k141_7_40
   MetaNetX MNXR100846

88. Inosine transport in via proton symport
   H+ [extracellular space] + Inosine [extracellular space] → H+ [cytosol] + Inosine [cytosol]
   Genes: k141_158_69
   Rhea 29963, 29964; MetaNetX MNXR100850

89. Lactose transport via ABC system (import)
   ATP [cytosol] + H2O [cytosol] + Lactose [extracellular space] → ADP [cytosol] + H+ [cytosol] + Lactose [cytosol] + Phosphate [cytosol]
   Genes: k141_149_66 or (k141_23_6 and k141_23_7) or (k141_69_66 and k141_7_42)
   MetaNetX MNXR101024

90. Cysteate transport via ABC system
   L-Cysteate [extracellular space] + ATP [cytosol] + H2O [cytosol] → L-Cysteate [cytosol] + ADP [cytosol] + H+ [cytosol] + Phosphate [cytosol]
   Genes: k141_178_69
   MetaNetX MNXR101033

91. L-leucine transport via ABC system
   ATP [cytosol] + H2O [cytosol] + L-Leucine [extracellular space] → ADP [cytosol] + H+ [cytosol] + L-Leucine [cytosol] + Phosphate [cytosol]
   Genes: k141_117_9 or k141_150_7 or k141_158_95 or k141_52_10 or (k141_115_158 and k141_85_30)
   Rhea 29807, 29808; MetaNetX MNXR101054

92. L-leucine transport in via sodium symport
   L-Leucine [periplasm] + Sodium [periplasm] ⇌ L-Leucine [cytosol] + Sodium [cytosol]
   Genes: k141_158_41
   Rhea 29263, 29264; MetaNetX MNXR101056

Subsystem: Transport